AGORA2 Escherichia coli KTE40: ROS detoxification
Organism: Escherichia coli KTE40
3 reactions and 12 genes.

1. Superoxide Dismutase (SPODM), EC 1.15.1.1
   2 proton + 2 superoxide → Hydrogen peroxide + O2  (cytosol)
   Genes: WGA_RS16850 or (WGA_RS04550 or WP_000007283.1) or WGA_RS04600 or WP_000122641.1 or WP_001296937.1

2. hydrogen peroxide reductase (thioredoxin) (THIORDXi), EC 1.11.1.7
   Hydrogen peroxide + Reduced thioredoxin → 2 Water + Oxidized thioredoxin  (cytosol)
   Genes: WP_001267176.1 or WGA_RS12800 or WGA_RS12095 or WGA_RS17475

3. Hydrogen-Peroxide:Hydrogen-Peroxide Oxidoreductase Ec:1.11.1.6 (r0010)
   2 Hydrogen peroxide → 2 Water + O2  (cytosol)
   Genes: (WGA_RS16475 or WGA_RS04180) or (WGA_RS04180 or WGA_RS16475)

Genes: WGA_RS16850, WGA_RS04550, WP_000007283.1, WGA_RS04600, WP_000122641.1, WP_001296937.1, WP_001267176.1, WGA_RS12800, WGA_RS12095, WGA_RS17475, WGA_RS16475, WGA_RS04180